Fructose and mannose metabolism in Lactiplantibacillus plantarum
Subsystem of Lactobacillus plantarum strain P14 (Tjmoutinho/Lactobacillus), a genome-scale metabolic model of Lactiplantibacillus plantarum. It holds 9 reactions and 11 genes.
The model file names no subsystems; reactions are grouped by the subsystem or pathway that their identifiers have in BiGG, VMH, KEGG or MetaCyc, so a group may be only a fragment of its pathway.

1. D-sorbitol-6-phosphate:NAD 2-oxidoreductase, EC 1.1.1.140
   NAD + Sorbitol 6-phosphate <=> NADH + H+ + D-fructose-6-phosphate  (cytosol)
   Genes: 1590_._351_._peg_._1488 or 1590_._351_._peg_._1488

2. ATP:6-deoxy-L-galactose 1-phosphotransferase, EC 2.7.1.52
   ATP + L-Fucose <=> ADP + H+ + L-Fucose 1-phosphate  (cytosol)
   Genes: 1590_._351_._peg_._715

3. ATP:D-fructose 1-phosphotransferase, EC 2.7.1.3
   ATP + D-Fructose <=> ADP + H+ + D-fructose-1-phosphate  (cytosol)
   Genes: 1590_._351_._peg_._2836

4. ATP:D-fructose-1-phosphate 6-phosphotransferase, EC 2.7.1.56
   ATP + D-fructose-1-phosphate <=> ADP + H+ + D-fructose-1,6-bisphosphate  (cytosol)
   Genes: 1590_._351_._peg_._715 or 1590_._351_._peg_._1351

5. D-Fructose 1-phosphate D-glyceraldehyde-3-phosphate-lyase, EC 4.1.2.13
   D-fructose-1-phosphate <=> Glycerone-phosphate + D-Glyceraldehyde  (cytosol)
   Genes: 1590_._351_._peg_._1806

6. L-Rhamnulose-1-phosphate lactaldehyde-lyase, EC 4.1.2.19
   L-Rhamnulose 1-phosphate <=> Glycerone-phosphate + L-Lactaldehyde  (cytosol)
   Genes: 1590_._351_._peg_._1434 or (1590_._351_._peg_._1406 or 1590_._351_._peg_._2297)

7. ATP:D-glyceraldehyde 3-phosphotransferase, EC 2.7.1.28
   ATP + D-Glyceraldehyde <=> ADP + H+ + Glyceraldehyde3-phosphate  (cytosol)
   Genes: 1590_._351_._peg_._873

8. L-Rhamnose ketol-isomerase, EC 5.3.1.14
   L-Rhamnose <=> L-Rhamnulose  (cytosol)
   Genes: 1590_._351_._peg_._1435 or 1590_._351_._peg_._1435

9. ATP:L-rhamnulose 1-phosphotransferase, EC 2.7.1.5
   ATP + L-Rhamnulose <=> ADP + H+ + L-Rhamnulose 1-phosphate  (cytosol)
   Genes: 1590_._351_._peg_._1437